28188.26 (emmamglass/PATHGENN): genome-scale metabolic model of Capnocytophaga canimorsus
File 28188.26.sbml in the GitHub repository emmamglass/PATHGENN.

The model has 889 reactions, 943 metabolites and 599 genes. Metabolites by compartment: cytosol 905, extracellular 38.
The model file names no subsystems; reactions are grouped by the subsystem or pathway that their identifiers have in BiGG, VMH, KEGG or MetaCyc, so a group may be only a fragment of its pathway.

Subsystems (reactions, genes):
- Reactions with no subsystem: 78, 87
- Purine metabolism: 77, 64
- Pyrimidine metabolism: 64, 48
- Exchange and demand reactions: 45, 0
- Fatty acid biosynthesis: 35, 16
- Transport: 34, 0
- Glycolysis / Gluconeogenesis: 25, 28
- Ubiquinone and other terpenoid-quinone biosynthesis: 21, 20
- Cysteine and methionine metabolism: 21, 23
- Glycine, serine and threonine metabolism: 20, 22
- Phenylalanine, tyrosine and tryptophan biosynthesis: 18, 19
- Amino sugar and nucleotide sugar metabolism: 17, 27
- Porphyrin and chlorophyll metabolism: 16, 19
- Glycerophospholipid metabolism: 16, 9
- Nicotinate and nicotinamide metabolism: 15, 15
- Arginine and proline metabolism: 15, 15
- One carbon pool by folate: 14, 12
- Lipopolysaccharide biosynthesis: 13, 15
- Alanine, aspartate and glutamate metabolism: 13, 19
- Pantothenate and CoA biosynthesis: 12, 12
- Citrate cycle (TCA cycle): 12, 15
- Folate biosynthesis: 12, 8
- Valine, leucine and isoleucine degradation: 11, 10
- Pentose phosphate pathway: 11, 11
- Riboflavin metabolism: 11, 9
- Lysine biosynthesis: 10, 12
- Terpenoid backbone biosynthesis: 10, 7
- Phenylalanine metabolism: 9, 13
- Valine, leucine and isoleucine biosynthesis: 9, 5
- Galactose metabolism: 8, 14
- Starch and sucrose metabolism: 8, 9
- Vitamin B6 metabolism: 8, 5
- Pyruvate metabolism: 7, 8
- Toluene degradation: 7, 3
- Thiamine metabolism: 7, 6
- Drug metabolism - other enzymes: 6, 7
- Limonene and pinene degradation: 6, 3
- Fructose and mannose metabolism: 6, 6
- Peptidoglycan biosynthesis: 6, 12
- Propanoate metabolism: 6, 6
- Chlorocyclohexane and chlorobenzene degradation: 6, 2
- Methane metabolism: 6, 7
- Nitrogen metabolism: 6, 9
- Biotin metabolism: 5, 4
- Sulfur metabolism: 5, 4
- Selenocompound metabolism: 5, 17
- Streptomycin biosynthesis: 5, 7
- Primary bile acid biosynthesis: 5, 1
- Sphingolipid metabolism: 4, 12
- Benzoate degradation: 4, 3
- Glutathione metabolism: 4, 8
- Tryptophan metabolism: 4, 4
- Steroid biosynthesis: 4, 1
- Pentose and glucuronate interconversions: 3, 3
- Glyoxylate and dicarboxylate metabolism: 3, 7
- Histidine metabolism: 3, 3
- Inositol phosphate metabolism: 3, 3
- Fluorobenzoate degradation: 3, 2
- Nitrotoluene degradation: 3, 2
- D-Glutamine and D-glutamate metabolism: 3, 4
- Ether lipid metabolism: 3, 2
- Monoterpenoid biosynthesis: 3, 1
- Aminobenzoate degradation: 3, 2
- Tyrosine metabolism: 3, 3
- Glycerolipid metabolism: 2, 4
- Phenylpropanoid biosynthesis: 2, 3
- Taurine and hypotaurine metabolism: 2, 3
- Polyketide sugar unit biosynthesis: 2, 2
- molybdenum cofactor biosynthesis: 2, 2
- Cyanoamino acid metabolism: 2, 2
- Arachidonic acid metabolism: 2, 1
- Ascorbate and aldarate metabolism: 2, 2
- Carbon fixation in photosynthetic organisms: 2, 3
- D-Alanine metabolism: 2, 2
- beta-Alanine metabolism: 2, 2
- Kdo transfer to lipid IVA III (Chlamydia): 1, 2
- Biosynthesis of unsaturated fatty acids: 1, 3
- pyruvate fermentation to acetate and lactate I: 1, 5
- superpathway of cytosolic glycolysis (plants), pyruvate dehydrogenase and TCA cycle: 1, 5
- N-Glycan biosynthesis: 1, 3
- Fatty Acid Degradation: 1, 2
- fatty acid beta-oxidation II (peroxisome): 1, 2
- Glycosphingolipid biosynthesis - ganglio series: 1, 7
- lactose degradation II: 1, 7
- C5-Branched dibasic acid metabolism: 1, 2
- beta-alanine biosynthesis II: 1, 1
- Butirosin and neomycin biosynthesis: 1, 1
- Lysine degradation: 1, 1
- Butanoate metabolism: 1, 1
- cyanate degradation: 1, 1
- enterobacterial common antigen biosynthesis: 1, 1
- Biosynthesis of ansamycins: 1, 2
- Lipoic acid metabolism: 1, 2
- Styrene degradation: 1, 1
- nylon-6 oligomer degradation: 1, 1
- Geraniol degradation: 1, 1
- Synthesis and degradation of ketone bodies: 1, 1
- Aminoacyl-tRNA biosynthesis: 1, 1
- superpathway of seleno-compound metabolism: 1, 1
- Caprolactam degradation: 1, 2
- Biosynthesis of type II polyketide backbone: 1, 1
- Polycyclic aromatic hydrocarbon degradation: 1, 1
- Chloroalkane and chloroalkene degradation: 1, 1
- superpathway of (Kdo)2-lipid A biosynthesis: 1, 1
- superpathway of fatty acid biosynthesis initiation (E. coli): 1, 0
- iron reduction and absorption: 1, 0
- L-proline biosynthesis II (from arginine): 1, 0

Biomass reaction Biomass Reaction: 0.4 Protein biosynthesis + 0.15 RNA transcription + 0.05 DNA replication + 0.05 Lipid + 0.2 Cofactor Pool + 20 H2O + 20 ATP => Biomass + 20 ADP + 20 Phosphate